Cardiolipin Biosynthesis CL(18:1(11Z)/18:1(11Z)/20:3(8Z,11Z,14Z)/20:5(5Z,8Z,11Z,14Z,17Z)) (SMP0085080, PW086098)

Organism: Caenorhabditis elegans
Category: Metabolite Pathway / Metabolic

Reactions and transport
1. NADH + Dihydroxyacetone phosphate + Hydrogen Ion => NAD + Glycerol 3-phosphate; enzyme: Glycerol-3-phosphate dehydrogenase [NAD(+)], cytoplasmic (gpdh-2)
2. Glycerol 3-phosphate + cis-Vaccenoyl-CoA => Coenzyme A + LPA(18:1(11Z)/0:0); enzyme: Probable glycerol-3-phosphate acyltransferase, mitochondrial (acl-6)
3. LPA(18:1(11Z)/0:0) + cis-Vaccenoyl-CoA => Coenzyme A + PA(18:1(11Z)/18:1(11Z)); enzyme: Putative 1-acyl-sn-glycerol-3-phosphate acyltransferase acl-1 (acl-1)
4. Transport: PA(18:1(11Z)/18:1(11Z)) [Mitochondrial Outer Membrane] => PA(18:1(11Z)/18:1(11Z)) [Mitochondrial Inner Membrane]
5. Cytidine triphosphate + PA(18:1(11Z)/18:1(11Z)) => Pyrophosphate + CDP-DG(18:1(11Z)/18:1(11Z)); enzyme: Phosphatidate cytidylyltransferase (cdgs-1); EC 2.7.7.41
6. CDP-DG(18:1(11Z)/18:1(11Z)) + Glycerol 3-phosphate => Cytidine monophosphate + PGP(18:1(11Z)/18:1(11Z)); enzyme: CDP-diacylglycerol--glycerol-3-phosphate 3-phosphatidyltransferase (pgs-1); EC 2.7.8.5
7. Water + PGP(18:1(11Z)/18:1(11Z)) => Phosphate + PG(18:1(11Z)/18:1(11Z)); enzyme: Uncharacterized protein (F13D11.3)
8. CDP-DG(20:3(8Z,11Z,14Z)/20:5(5Z,8Z,11Z,14Z,17Z)) + PG(18:1(11Z)/18:1(11Z)) => Cytidine monophosphate + CL(18:1(11Z)/18:1(11Z)/20:3(8Z,11Z,14Z)/20:5(5Z,8Z,11Z,14Z,17Z)); enzyme: Probable cardiolipin synthase (CMP-forming) (crls-1)

Linked pathways
Glycolysis via Dihydroxyacetone phosphate

Proteins
Probable glycerol-3-phosphate dehydrogenase 2 (gpdh-2, P34517); Probable cardiolipin synthase (CMP-forming) (crls-1, O01916); Uncharacterized protein (F13D11.3, Q19388); CDP-diacylglycerol--glycerol-3-phosphate 3-phosphatidyltransferase (pgs-1, Q9BL79); Phosphatidate cytidylyltransferase (cdgs-1, P53439); Putative 1-acyl-sn-glycerol-3-phosphate acyltransferase acl-1 (acl-1, Q93841); Probable glycerol-3-phosphate acyltransferase, mitochondrial (acl-6, Q22949)

Metabolites
CDP-DG(18:1(11Z)/18:1(11Z)); CDP-DG(20:3(8Z,11Z,14Z)/20:5(5Z,8Z,11Z,14Z,17Z)); CL(18:1(11Z)/18:1(11Z)/20:3(8Z,11Z,14Z)/20:5(5Z,8Z,11Z,14Z,17Z)); Coenzyme A; Cytidine monophosphate; Cytidine triphosphate; Dihydroxyacetone phosphate; Glycerol 3-phosphate; Hydrogen Ion; LPA(18:1(11Z)/0:0); NAD; NADH; PA(18:1(11Z)/18:1(11Z)); PG(18:1(11Z)/18:1(11Z)); PGP(18:1(11Z)/18:1(11Z)); Phosphate; Pyrophosphate; Water; cis-Vaccenoyl-CoA

Summary
Cardiolipin (CL) is an important component of the inner mitochondrial membrane where it constitutes about 20% of the total lipid composition. It is essential for the optimal function of numerous enzymes that are involved in mitochondrial energy metabolism (Wikipedia). Cardiolipin biosynthesis occurs mainly in the mitochondria, but there also exists an alternative synthesis route for CDP-diacylglycerol that takes place in the endoplasmic reticulum. This second route may supplement this pathway. All membrane-localized enzymes are coloured dark green in the image. First, dihydroxyacetone phosphate (or glycerone phosphate) from glycolysis is used by the cytosolic enzyme glycerol-3-phosphate dehydrogenase [NAD(+)] to synthesize sn-glycerol 3-phosphate. Second, the mitochondrial outer membrane enzyme glycerol-3-phosphate acyltransferase esterifies an acyl-group to the sn-1 position of sn-glycerol 3-phosphate to form 1-acyl-sn-glycerol 3-phosphate (lysophosphatidic acid or LPA). Third, the enzyme 1-acyl-sn-glycerol-3-phosphate acyltransferase converts LPA into phosphatidic acid (PA or 1,2-diacyl-sn-glycerol 3-phosphate) by esterifying an acyl-group to the sn-2 position of the glycerol backbone. PA is then transferred to the inner mitochondrial membrane to continue cardiolipin synthesis. Fourth, magnesium-dependent phosphatidate cytidylyltransferase catalyzes the conversion of PA into CDP-diacylglycerol. Fifth, CDP-diacylglycerol--glycerol-3-phosphate 3-phosphatidyltransferase synthesizes phosphatidylglycerophosphate (PGP). Sixth, phosphatidylglycerophosphatase and protein-tyrosine phosphatase dephosphorylates PGP to form phosphatidylglycerol (PG). Last, cardiolipin synthase catalyzes the synthesis of cardiolipin by transferring a phosphatidyl group from a second CDP-diacylglycerol to PG.

References
PMID 22409430, PMID 28978773, PMID 26121959, PMID 7906398, PMID 9851916, PMID 24449268